Steroid metabolism in Homo sapiens
Subsystem of blankName (saracardoso/Metabolic_Models), a genome-scale metabolic model of Homo sapiens. It holds 73 reactions and 92 genes.

reaction | equation | compartment | EC | gene rule | PMID
MAR01644 | 3alpha,7alpha,12alpha-trihydroxy-5beta-cholest-24-enoyl-CoA + H2O → (24R,25R)3alpha,7alpha,12alpha,24-tetrahydroxy-5beta-cholestanoyl-CoA | mitochondria | 4.2.1.107 | ACAA1 and EHHADH and HSD17B4 | 10709654
MAR01651 | (24R,25R)3alpha,7alpha,12alpha,24-tetrahydroxy-5beta-cholestanoyl-CoA + NAD+ ⇌ 3alpha,7alpha,12alpha-trihydroxy-5beta-24-oxocholestanoyl-CoA + H+ + NADH | mitochondria | 1.1.1.35, 1.1.1.211 | HSD17B10 and HADHA and HADH | 10709654
MAR01920 | cholesterol-sulfate + H2O → cholesterol + H+ + sulfate | cytosol | 3.1.6.2 | STS | 1606923, 10049998 Closed in the default model.
MAR01924 | cholesterol + STAR → cholesterol-STAR | cytosol | - | STARD7 or STARD8 or STARD13 or STAR or STARD9 or STARD4 or STARD5 or STARD6 or STARD10 | 15897605 Closed in the default model.
MAR01926 | cholesterol-STAR → cholesterol + STAR | mitochondria | - | - | 16973755 Closed in the default model.
MAR01927 | cholesterol + H+ + NADPH + O2 → 22beta-hydroxycholesterol + H2O + NADP+ | mitochondria | 1.14.13.- | COQ6 or CYP2E1 or CYP4V2 | 9578606, 3024157 Closed in the default model.
MAR01928 | 22beta-hydroxycholesterol + H+ + NADPH + O2 → 20alpha,22beta dihydroxycholesterol + H2O + NADP+ | mitochondria | 1.14.15.16 | CYP11A1 | 3024157, 9578606 Closed in the default model.
MAR01929 | 20alpha,22beta dihydroxycholesterol + H+ + NADPH + O2 → 2 H2O + isocaproic-aldehyde + NADP+ + pregnenolone | mitochondria | 1.14.15.16 | CYP11A1 | 9578606, 3024157 Closed in the default model.
MAR07935 | cholesterol + H+ + NADPH + 2 O2 → 2 H2O + isocaproic-aldehyde + NADP+ + pregnenolone | mitochondria | 1.14.15.6 | CYP11A1 | -
Formation of 21-hydroxypregnenolone | H+ + NADPH + O2 + pregnenolone → 21-hydroxypregnenolone + H2O + NADP+ | cytosol | 1.14.99.10 | CYP21A2 | - Closed in the default model.
Formation of 11-deoxycorticosterone | 21-hydroxypregnenolone + NAD+ → 11-deoxycorticosterone + H+ + NADH | cytosol | 1.1.1.145, 5.3.3.1 | HSD3B1 or HSD3B2 | - Closed in the default model.
MAR01948 | 17alpha-hydroxypregnenolone + H+ + NADPH + O2 → 17alpha,21-dihydroxypregnenolone + H2O + NADP+ | cytosol | 1.14.99.10 | CYP21A2 | - Closed in the default model.
MAR01949 | 17alpha,21-dihydroxypregnenolone + NAD+ → 11-deoxycortisol + H+ + NADH | cytosol | 1.1.1.145, 5.3.3.1 | HSD3B1 or HSD3B2 | - Closed in the default model.
MAR01990 | cortisol + H2O + NADP+ → 21-deoxycortisol + H+ + NADPH + O2 | cytosol | 1.14.99.10 | CYP21A2 | - Closed in the default model.
MAR01991 | 21-deoxycortisol + H2O + NADP+ → 11beta-hydroxyprogesterone + H+ + NADPH + O2 | cytosol | 1.14.99.9 | CYP17A1 | - Closed in the default model.
MAR01992 | 11beta-hydroxyprogesterone + H+ + NADPH + O2 → corticosterone + H2O + NADP+ | cytosol | 1.14.99.10 | CYP21A2 | -
MAR02003 | 3alpha-hydroxy-5alpha-pregnan-20-one + NADP+ ⇌ 5alpha-pregnane-3,20-dione + H+ + NADPH | cytosol | 1.1.1.213 | AKR1C2 or AKR1C1 or AKR1C3 or AKR1C4 | -
MAR02002 | 5alpha-pregnane-3,20-dione + NADP+ ⇌ H+ + NADPH + progesterone | cytosol | 1.3.1.30 | SRD5A3 or SRD5A1 or SRD5A2 | -
MAR01993 | H+ + NADPH + O2 + progesterone → 11beta-hydroxyprogesterone + H2O + NADP+ | cytosol | 1.14.15.4 | CYP11B1 or CYP11B2 | -
MAR02007 | H+ + NADPH + O2 + progesterone → 11-deoxycorticosterone + H2O + NADP+ | cytosol | 1.14.99.10 | CYP21A2 | 3487786, 3038528
MAR07976 | H+ + NADPH + progesterone → 20alpha-hydroxy-4-pregnen-3-one + NADP+ | cytosol | - | AKR1C1 | -
MAR10066 | 20alpha-hydroxy-4-pregnen-3-one + NAD+ → H+ + NADH + progesterone | cytosol | - | AKR1C1 | 11013348, 6935192, 10557352, 8172618
MAR02004 | 5alpha-pregnane-3,20-dione + H+ + NADH ⇌ allopregnanolone + NAD+ | cytosol | 1.1.1.50 | AKR1C4 | 12416991
MAR02005 | allopregnanolone + H+ + NADH + O2 → 21-hydroxyallopregnanolone + H2O + NAD+ | cytosol | 1.14.99.10 | CYP21A2 | 12376740
MAR02009 | 11-deoxycorticosterone + H+ + NADPH + O2 → corticosterone + H2O + NADP+ | mitochondria | 1.14.15.4 | CYP11B1 or CYP11B2 | 2592361, 1741400 Closed in the default model.
MAR02010 | corticosterone + H+ + NADPH + O2 → 18-hydroxycorticosterone + H2O + NADP+ | mitochondria | 1.14.15.5 | CYP11B2 | 2592361, 2256920 Closed in the default model.
MAR02011 | 18-hydroxycorticosterone + H+ + NADPH + O2 → aldosterone + 2 H2O + NADP+ | mitochondria | 1.14.15.5 | CYP11B2 | 2592361, 2256920 Closed in the default model.
MAR04766 | bilirubin + 2 UDP-glucuronate → bilirubin-bisglucuronoside + 2 UDP | endoplasmic reticulum | 2.4.1.17 | UGT2B10 or UGT2A3 or UGT2B28 or UGT3A1 or UGT2B4 or UGT1A6 or UGT3A2 or UGT2B7 or UGT2A1 or UGT2B15 or UGT2B17 or UGT2B11 or UGT1A5 or UGT1A9 or UGT1A1 or UGT1A8 or UGT1A10 or UGT1A3 or UGT1A7 or UGT1A4 | 10575553, 12920162, 16399341 Closed in the default model.
MAR06795 | 2 3,5-diiodo-L-tyrosine + H2O2 → dehydroalanine + 2 H2O + thyroxine | cytosol | 1.11.1.8 | TPO | - Closed in the default model.
MAR06796 | 3,5-diiodo-L-tyrosine + 3-iodo-L-tyrosine + H2O2 → dehydroalanine + 2 H2O + triiodothyronine | cytosol | 1.11.1.8 | TPO | - Closed in the default model.
MAR07930 | NAD+ + pregnenolone → H+ + NADH + progesterone | cytosol | 5.3.3.1 | HSD3B1 or HSD3B2 | - Closed in the default model.
MAR07934 | 11-deoxycorticosterone + H+ + NADPH + 2 O2 → aldosterone + 2 H2O + NADP+ | mitochondria | 1.14.15.5 | CYP11B2 | -
MAR07936 | 17alpha-hydroxypregnenolone + H+ + NADPH + 0.5 O2 → acetaldehyde + dehydroepiandrosterone + H2O + NADP+ | endoplasmic reticulum | 1.14.99.9 | CYP17A1 | - Closed in the default model.
MAR07954 | dehydroepiandrosterone + NAD+ → 4-androstene-3,17-dione + H+ + NADH | endoplasmic reticulum | 5.3.3.1 | HSD3B1 or HSD3B2 | - Closed in the default model.
MAR07940 | 4-androstene-3,17-dione + NADPH + 2 O2 → estrone + formate + 2 H2O + NADP+ | endoplasmic reticulum | - | CYP3A43 or CYP2D6 or CYP3A5 or CYP2C18 or CYP2E1 or CYP2J2 or CYP19A1 or CYP1B1 or CYP2C9 or CYP2C8 or CYP1A1 or CYP1A2 or CYP4B1 or CYP2U1 or CYP3A4 or CYP3A7 or CYP2S1 or CYP4F11 or CYP4Z1 or CYP4F12 or CYP4X1 or CYP4F8 or CYP2B6 or CYP2F1 or CYP2A13 or CYP2A7 or CYP2A6 or CYP3A7-CYP3A51P | - Closed in the default model.
MAR07962 | estrone + UDP-glucuronate → estrone-glucuronide + UDP | endoplasmic reticulum | 2.4.1.17 | UGT1A1 or UGT1A8 or UGT1A10 | -
MAR07968 | estrone + H+ + NADH → estradiol-17beta + NAD+ | endoplasmic reticulum | 1.1.1.62, 1.1.1.64 | HSD17B6 or HSD17B2 or HSD17B1 or HSD17B7 or HSD17B12 or HSD17B11 or HSD17B8 | - Closed in the default model.
MAR07648 | estradiol-17beta + UDP-glucuronate → estradiol-17beta 3-glucuronide + UDP | endoplasmic reticulum | 2.4.1.17 | UGT2B10 or UGT2A3 or UGT2B28 or UGT3A1 or UGT2B4 or UGT1A6 or UGT3A2 or UGT2B7 or UGT2A1 or UGT2B15 or UGT2B17 or UGT2B11 or UGT1A5 or UGT1A9 or UGT1A1 or UGT1A8 or UGT1A10 or UGT1A3 or UGT1A7 or UGT1A4 | -
ESTRr | estradiol-17beta + H+ + NADPH + O2 → estriol + H2O + NADP+ | endoplasmic reticulum | - | - | - Closed in the default model.
MAR07984 | estriol + UDP-glucuronate → 16-glucuronide-estriol + UDP | endoplasmic reticulum | 2.4.1.17 | UGT2B28 or UGT2B4 or UGT1A1 or UGT1A8 or UGT1A10 | -
MAR02041 | estrone [endoplasmic reticulum] + H+ [cytosol] + NADPH [endoplasmic reticulum] → estradiol-17beta [endoplasmic reticulum] + NADP+ [endoplasmic reticulum] | several | 1.1.1.62, 1.1.1.64 | HSD17B6 or HSD17B2 or HSD17B1 or HSD17B7 or HSD17B12 or HSD17B11 or HSD17B8 | 19027824 Closed in the default model.
Testicular 17-Beta-Hydroxysteroid Dehydrogenase | estrone + H+ + NADPH → estradiol-17beta + NADP+ | endoplasmic reticulum | 1.1.1.62 | HSD17B7 | 12732193
MAR07955 | 4-androstene-3,17-dione + H+ + NADH → NAD+ + testosterone | endoplasmic reticulum | 1.1.1.239 | HSD17B6 or HSD17B2 or HSD17B8 | - Closed in the default model.
MAR07941 | NADPH + 2 O2 + testosterone → estradiol-17beta + formate + 2 H2O + NADP+ | endoplasmic reticulum | - | CYP3A43 or CYP2D6 or CYP3A5 or CYP2C18 or CYP2E1 or CYP2J2 or CYP19A1 or CYP1B1 or CYP2C9 or CYP2C8 or CYP1A1 or CYP1A2 or CYP4B1 or CYP2U1 or CYP3A4 or CYP3A7 or CYP2S1 or CYP4F11 or CYP4Z1 or CYP4F12 or CYP4X1 or CYP4F8 or CYP2B6 or CYP2F1 or CYP2A13 or CYP2A7 or CYP2A6 or CYP3A7-CYP3A51P | - Closed in the default model.
MAR07957 | H+ + NADPH + O2 + testosterone → 19-hydroxytestosterone + H2O + NADP+ | endoplasmic reticulum | 1.14.14.1 | CYP3A43 or CYP2D6 or CYP3A5 or CYP2C18 or CYP2E1 or CYP2J2 or CYP19A1 or CYP1B1 or CYP2C9 or CYP2C8 or CYP1A1 or CYP1A2 or CYP4B1 or CYP2U1 or CYP3A4 or CYP3A7 or CYP2C19 or CYP2S1 or CYP4F11 or CYP4Z1 or CYP4F12 or CYP4X1 or CYP4F8 or CYP2B6 or CYP2F1 or CYP2A13 or CYP2A7 or CYP2A6 or CYP3A7-CYP3A51P | - Closed in the default model.
MAR07958 | H+ + NADPH + O2 + testosterone → 6beta-hydroxytestosterone + H2O + NADP+ | endoplasmic reticulum | 1.14.14.1 | CYP3A7 or CYP3A7-CYP3A51P | - Closed in the default model.
MAR07959 | testosterone + UDP-glucuronate → testosterone glucuronide + UDP | endoplasmic reticulum | 2.4.1.17 | UGT2B28 or UGT2B7 or UGT2B17 or UGT1A1 or UGT1A8 or UGT1A10 | -
MAR07939 | 17alpha-hydroxypregnenolone + NAD+ → 17alpha-hydroxyprogesterone + H+ + NADH | endoplasmic reticulum | 5.3.3.1 | HSD3B1 or HSD3B2 | - Closed in the default model.
MAR07928 | 17alpha-hydroxyprogesterone + H+ + NADPH + O2 → 11-deoxycortisol + H2O + NADP+ | endoplasmic reticulum | 1.14.99.10 | CYP21A2 | - Closed in the default model.
MAR07938 | 17alpha-hydroxyprogesterone + H+ + NADPH + 0.5 O2 → 4-androstene-3,17-dione + acetaldehyde + H2O + NADP+ | endoplasmic reticulum | 1.14.99.9 | CYP17A1 | -
MAR07942 | cortisone + H+ + NADPH → cortisol + NADP+ | endoplasmic reticulum | 1.1.1.146 | HSD11B1 | - Closed in the default model.
RE2768R | cortisol + H+ + NADPH → 11beta-hydroxyandrost-4-ene-3,17-dione + acetaldehyde + H2O + NADP+ | endoplasmic reticulum | 2.3.1.65 | CYP17A1 | 10049998
MAR07943 | cortisone + H+ + NADH → cortisol + NAD+ | endoplasmic reticulum | 1.1.1.- | HSD11B2 | - Closed in the default model.
MAR07945 | estrone 3-sulfate + H2O → estrone + H+ + sulfate | endoplasmic reticulum | 3.1.6.2 | STS | - Closed in the default model.
MAR07948 | H2O + pregnenolone sulfate → H+ + pregnenolone + sulfate | endoplasmic reticulum | 3.1.6.2 | STS | - Closed in the default model.
MAR07931 | NAD+ + pregnenolone → H+ + NADH + progesterone | endoplasmic reticulum | 5.3.3.1 | HSD3B1 or HSD3B2 | -
MAR07932 | H+ + NADPH + O2 + progesterone → 11-deoxycorticosterone + H2O + NADP+ | endoplasmic reticulum | 1.14.99.10 | CYP21A2 | - Closed in the default model.
MAR07937 | H+ + NADPH + O2 + progesterone → 17alpha-hydroxyprogesterone + H2O + NADP+ | endoplasmic reticulum | 1.14.99.9 | CYP17A1 | -
MAR07950 | cholesterol-sulfate + H2O → cholesterol + H+ + sulfate | endoplasmic reticulum | 3.1.6.2 | STS | - Closed in the default model.
MAR07952 | dehydroepiandrosterone sulfate + H2O → dehydroepiandrosterone + H+ + sulfate | endoplasmic reticulum | 3.1.6.2 | STS | - Closed in the default model.
MAR07965 | androsterone + UDP-glucuronate → androsterone-glucuronide + UDP | endoplasmic reticulum | 2.4.1.17 | UGT2B28 or UGT2B7 or UGT2B17 or UGT1A1 or UGT1A8 or UGT1A10 | -
MAR07970 | androsterone + H+ + NADPH + 1.5 O2 → 16alpha-hydroxydehydroepiandrosterone + 2 H2O + NADP+ | endoplasmic reticulum | 1.1.1.270 | HSD17B7 | -
MAR07971 | 16alpha-hydroxydehydroepiandrosterone + H+ + NADH → 5alpha-androstane-3,17-dione + H2O + NAD+ | endoplasmic reticulum | 5.3.3.1 | HSD3B1 or HSD3B2 | - Closed in the default model.
MAR07972 | 16alpha-hydroxydehydroepiandrosterone + H+ + NADPH → 5alpha-androstane-3,17-dione + H2O + NADP+ | endoplasmic reticulum | 5.3.3.1 | HSD3B1 or HSD3B2 | -
MAR07973 | 17alpha-hydroxypregnenolone + NAD+ → 17alpha-hydroxyprogesterone + H+ + NADH | cytosol | 5.3.3.1 | HSD3B1 or HSD3B2 | - Closed in the default model.
MAR01989 | 17alpha-hydroxyprogesterone + H+ + NADPH + O2 → 21-deoxycortisol + H2O + NADP+ | cytosol | 1.14.15.4 | CYP11B1 or CYP11B2 | - Closed in the default model.
MAR07974 | 5-alpha-dihydrotestosterone + PAPS → 5alpha-dihydrotestosterone-sulfate + H+ + PAP | cytosol | 2.8.2.14 | SULT2A1 | - Closed in the default model.
MAR07978 | PAPS + testosterone → H+ + PAP + testosterone sulfate | cytosol | 2.8.2.14 | SULT2A1 | - Closed in the default model.
MAR07980 | etiocholanolone + UDP-glucuronate → etiocholan-3alpha-ol-17-one 3-glucuronide + UDP | endoplasmic reticulum | 2.4.1.17 | UGT1A1 or UGT1A8 or UGT1A10 | -
MAR07987 | 5-alpha-dihydrotestosterone + UDP-glucuronate → 5alpha-dihydrotestosterone-glucuronide + UDP | endoplasmic reticulum | 2.4.1.17 | UGT2B28 or UGT2B4 or UGT1A1 or UGT1A8 or UGT1A10 | -
UDP-Glucuronosyltransferase 1-10 Precursor, Microsomal | bilirubin + UDP-glucuronate ⇌ bilirubin-monoglucuronoside + UDP | endoplasmic reticulum | 2.4.1.17 | UGT1A8 | 7945246
Hydroxylation of Androst-4-Ene-3, 17-Dione | 4-androstene-3,17-dione + H+ + NADPH + O2 → H2O + NADP+ + 19-Hydroxyandrost-4-Ene-3,17-Dione | cytosol | 1.14.14.1 | CYP2D6 | 21962087
ESTR2r | 16alpha-hydroxyestrone + H+ + NADH → estriol + NAD+ | endoplasmic reticulum | 6.2.1.2 | - | - Closed in the default model.

Genes: ACAA1, EHHADH, HSD17B4, HSD17B10, HADHA, HADH, STS, STARD7, STARD8, STARD13, STAR, STARD9, STARD4, STARD5, STARD6, STARD10, COQ6, CYP2E1, CYP4V2, CYP11A1, CYP21A2, HSD3B1, HSD3B2, CYP11B1, CYP11B2, CYP17A1, SRD5A3, SRD5A1, SRD5A2, AKR1C2, AKR1C1, AKR1C3, AKR1C4, UGT2B10, UGT2A3, UGT2B28, UGT3A1, UGT2B4, UGT1A6, UGT3A2, UGT2B7, UGT2A1, UGT2B15, UGT2B17, UGT2B11, UGT1A5, UGT1A9, UGT1A1, UGT1A8, UGT1A10, UGT1A3, UGT1A7, UGT1A4, TPO, CYP3A43, CYP2D6, CYP3A5, CYP2C18, CYP2J2, CYP19A1, CYP1B1, CYP2C9, CYP2C8, CYP1A1, CYP1A2, CYP4B1, CYP2U1, CYP3A4, CYP3A7, CYP2S1, CYP4F11, CYP4Z1, CYP4F12, CYP4X1, CYP4F8, CYP2B6, CYP2F1, CYP2A13, CYP2A7, CYP2A6, CYP3A7-CYP3A51P, HSD11B1, HSD11B2, HSD17B6, HSD17B2, HSD17B8, CYP2C19, HSD17B1, HSD17B7, HSD17B12, HSD17B11, SULT2A1